C_beijerinckii_791 (DriesClose/Validation-PaRMMoSaHN): TCA cycle III (animals)
Organism: an organism or community that the file does not name
18 reactions and 16 genes.

1. acetyl-CoA:oxaloacetate C-acetyltransferase (thioester-hydrolysing) (rxn00256_c0), EC 2.3.3.3, 2.3.3.16, 2.3.3.1, 4.1.3.7
   H2O + Acetyl-CoA + Oxaloacetate → H+ + CoA + Citrate  (cytosol)
   Genes: HFBJIN_00390

2. citrate hydroxymutase (rxn00973_c0), EC 4.2.1.3, 4.2.1.4
   Citrate ⇌ Isocitrate  (cytosol)
   Genes: HFBJIN_00395

3. Isocitrate:NAD+ oxidoreductase (decarboxylating) (rxn00505_c0), EC 1.1.1.87, 1.1.1.286
   NAD + Isocitrate → CO2 + NADH + 2-Oxoglutarate  (cytosol)
   Genes: HFBJIN_01275

4. isocitrate hydro-lyase (cis-aconitate-forming) (rxn01388_c0), EC 4.2.1.3, 4.2.1.4
   Isocitrate ⇌ H2O + cis-Aconitate  (cytosol)
   Genes: HFBJIN_00395

5. citrate hydro-lyase (cis-aconitate-forming) (rxn00974_c0), EC 4.2.1.3, 4.2.1.4
   Citrate ⇌ H2O + cis-Aconitate  (cytosol)
   Genes: HFBJIN_00395

6. isocitrate hydro-lyase (cis-aconitate-forming) (rxn15280_c0), EC 4.2.1.3, 4.2.1.4
   D-threo-Isocitric acid ⇌ H2O + cis-Aconitate  (cytosol)
   Genes: HFBJIN_00395

7. isocitrate hydro-lyase (cis-aconitate-forming) (rxn15281_c0), EC 4.2.1.3, 4.2.1.4
   D-erythro-Isocitric acid ⇌ H2O + cis-Aconitate  (cytosol)
   Genes: HFBJIN_00395

8. citrate hydroxymutase (rxn15171_c0), EC 4.2.1.3, 4.2.1.4
   Citrate ⇌ D-threo-Isocitric acid  (cytosol)
   Genes: HFBJIN_00395

9. citrate hydroxymutase (rxn15172_c0), EC 4.2.1.3, 4.2.1.4
   Citrate ⇌ D-erythro-Isocitric acid  (cytosol)
   Genes: HFBJIN_00395

10. (S)-malate hydro-lyase (fumarate-forming) (rxn00799_c0), EC 4.2.1.2
   L-Malate ⇌ H2O + Fumarate  (cytosol)
   Genes: HFBJIN_12180 or HFBJIN_16740 or HFBJIN_16900

11. fumarate reductase (rxn08527_c0), EC 1.3.5.4
   Fumarate + Menaquinol 8 → Succinate + Menaquinone 8  (cytosol)
   Genes: HFBJIN_04425 and (HFBJIN_10700 or HFBJIN_10705) and HFBJIN_19330 and HFBJIN_21305

12. Succinate:CoA ligase (ADP-forming) (rxn00285_c0), EC 6.2.1.5
   ATP + CoA + Succinate ⇌ Phosphate + ADP + Succinyl-CoA  (cytosol)
   Genes: (HFBJIN_13680 or HFBJIN_15120 or HFBJIN_19625) and (HFBJIN_15125 or HFBJIN_19620)

13. fumarate reductase complex (i.e. FRD, involved in anaerobic respiration, repressed in aerobic respiration) (rxn09272_c0), EC 1.3.5.1
   Succinate + Ubiquinone-8 → Fumarate + Ubiquinol-8  (cytosol)
   Genes: HFBJIN_04425

14. fumarate reductase (rxn08528_c0), EC 1.3.5.4
   Fumarate + 2-Demethylmenaquinol 8 → Succinate + 2-Demethylmenaquinone 8  (cytosol)
   Genes: HFBJIN_04425 and (HFBJIN_10700 or HFBJIN_10705) and HFBJIN_19330 and HFBJIN_21305

15. Succinic dehydrogenase (rxn09417_c0), EC 1.3.5.1
   Succinate + Ubiquinone-6 → Fumarate + Ubiquinol-6  (cytosol)
   Genes: HFBJIN_04425

16. succinate dehydrogenase (menaquinol 7:0 proton) (rxn13706_c0), EC 1.3.5.4
   Fumarate [cytosol] + mql7 [extracellular space] ⇌ Succinate [cytosol] + Menaquinone 7 [extracellular space]
   Genes: HFBJIN_04425 and (HFBJIN_10700 or HFBJIN_10705) and HFBJIN_19330 and HFBJIN_21305

17. succinate dehydrogenase (methylmenaquinol 7: 0proton) (rxn13707_c0), EC 1.3.5.4
   Fumarate [cytosol] + methymenaquinol 7 [extracellular space] → Succinate [cytosol] + methylmenaquinone 7 [extracellular space]
   Genes: HFBJIN_04425 and (HFBJIN_10700 or HFBJIN_10705) and HFBJIN_19330 and HFBJIN_21305

18. Itaconate:CoA ligase (ADP-forming) (rxn01731_c0), EC 6.2.1.5
   H+ + ATP + CoA + Itaconate ⇌ Phosphate + ADP + Itaconyl-CoA  (cytosol)
   Genes: (HFBJIN_13680 or HFBJIN_15120 or HFBJIN_19625) and (HFBJIN_15125 or HFBJIN_19620)